Pathway: Nucleotide metabolism - Synechococcus sp. WH 7803
KEGG pathway syx01232
Organism: Synechococcus sp. WH 7803 (Prokaryotes > Bacteria > Cyanobacteriota > Synechococcus)
Genes are placed on KEGG's reference pathway by orthology. The organism may not use every step.
Class: Pathway map

[Guanine ribonucleotide biosynthesis, IMP => GDP,GTP (module M00050, complete in this genome)]
(1) IMP => Xanthosine 5'-phosphate. IMP + NAD+ + H2O <=> Xanthosine 5'-phosphate + NADH + H+ (R01130, EC 1.1.1.205). Catalysed by IMP dehydrogenase: guaB (SynWH7803_1591).
(2) Xanthosine 5'-phosphate => GMP. ATP + Xanthosine 5'-phosphate + Ammonia <=> AMP + Diphosphate + GMP (R01230, EC 6.3.5.2). Catalysed by GMP synthase (glutamine-hydrolysing): guaA (SynWH7803_0048). Alternatively: ATP + Xanthosine 5'-phosphate + L-Glutamine + H2O <=> AMP + Diphosphate + GMP + L-Glutamate (R01231, EC 6.3.5.2). Catalysed by GMP synthase (glutamine-hydrolysing): guaA.
(3) GMP <=> GDP. ATP + GMP <=> ADP + GDP (R00332, EC 2.7.4.8). Catalysed by guanylate kinase: gmk (SynWH7803_1846).
(4) GDP <=> GTP. ATP + GDP <=> ADP + GTP (R00330, EC 2.7.4.6). Catalysed by nucleoside-diphosphate kinase: ndk (SynWH7803_2388).

[Pyrimidine ribonucleotide biosynthesis, UMP => UDP/UTP,CDP/CTP (module M00052, complete in this genome)]
(1) UMP <=> UDP. ATP + UMP <=> ADP + UDP (R00158, EC 2.7.4.22). Catalysed by uridylate kinase: pyrH (SynWH7803_0639).
(2) UDP <=> UTP. ATP + UDP <=> ADP + UTP (R00156, EC 2.7.4.6). Catalysed by nucleoside-diphosphate kinase: ndk.
(3) UTP => CTP. ATP + UTP + Ammonia <=> ADP + Orthophosphate + CTP (R00571, EC 6.3.4.2). Catalysed by CTP synthase: pyrG (SynWH7803_2461). Alternatively: ATP + UTP + L-Glutamine + H2O <=> ADP + Orthophosphate + CTP + L-Glutamate (R00573, EC 6.3.4.2). Catalysed by CTP synthase: pyrG.
(4) CTP <=> CDP. ATP + CDP <=> ADP + CTP (R00570, EC 2.7.4.6). Catalysed by nucleoside-diphosphate kinase: ndk.

[Adenine ribonucleotide biosynthesis, IMP => ADP,ATP (module M00049, complete in this genome)]
(1) IMP => N6-(1,2-Dicarboxyethyl)-AMP. GTP + IMP + L-Aspartate <=> GDP + Orthophosphate + N6-(1,2-Dicarboxyethyl)-AMP (R01135, EC 6.3.4.4). Catalysed by adenylosuccinate synthase: purA (SynWH7803_0620).
(2) N6-(1,2-Dicarboxyethyl)-AMP => AMP. N6-(1,2-Dicarboxyethyl)-AMP <=> Fumarate + AMP (R01083, EC 4.3.2.2). Catalysed by adenylosuccinate lyase: purB (SynWH7803_2038).
(3) AMP <=> ADP. ATP + AMP <=> 2 ADP (R00127, EC 2.7.4.3). Catalysed by adenylate kinase: adk (SynWH7803_0415).
(4) ADP <=> ATP. ATP + NDP <=> ADP + Nucleoside triphosphate (R00331, EC 2.7.4.6). Catalysed by nucleoside-diphosphate kinase: ndk.

[Deoxyribonucleotide biosynthesis, ADP/GDP/CDP/UDP => dATP/dGTP/dCTP/dUTP (module M00053, partly present)]
(1) ADP => dADP. Reaction R02017. No gene is listed for this step.
(2) dADP <=> dATP. ATP + dADP <=> ADP + dATP (R01137, EC 2.7.4.6). Catalysed by nucleoside-diphosphate kinase: ndk.
(3) New starting compound: GDP => dGDP. Reaction R02019. No gene is listed for this step.
(4) dGDP <=> dGTP. ATP + dGDP <=> ADP + dGTP (R01857, EC 2.7.4.6). Catalysed by nucleoside-diphosphate kinase: ndk.
(5) New starting compound: CDP => dCDP. Reaction R02024. No gene is listed for this step.
(6) dCDP <=> dCTP. ATP + dCDP <=> ADP + dCTP (R02326, EC 2.7.4.6). Catalysed by nucleoside-diphosphate kinase: ndk.
(7) New starting compound: UDP <=> dUDP. Reaction R02018. No gene is listed for this step.
(8) dUDP <=> dUTP. ATP + dUDP <=> ADP + dUTP (R02331, EC 2.7.4.6). Catalysed by nucleoside-diphosphate kinase: ndk.

[Pyrimidine deoxyribonucleotide biosynthesis, UDP => dTTP (module M00938, partly present)]
(1) UDP <=> dUDP. Reaction R02018. No gene is listed for this step.
(2) dUDP <=> dUTP. Reaction R02331 (ndk), as in step 8 of module M00053.
(3) dUTP => dUMP. Reaction R02100. No gene is listed for this step.
(4) dUMP => dTMP. 5,10-Methylenetetrahydrofolate + dUMP + NADPH + H+ <=> Tetrahydrofolate + dTMP + NADP+ (R06613, EC 2.1.1.148). Catalysed by thymidylate synthase (FAD): thyX (SynWH7803_0323).
(5) dTMP => dTDP. ATP + dTMP <=> ADP + dTDP (R02094, EC 2.7.4.9). Catalysed by dTMP kinase: tmk (SynWH7803_2244).
(6) dTDP <=> dTTP. ATP + dTDP <=> ADP + dTTP (R02093, EC 2.7.4.6). Catalysed by nucleoside-diphosphate kinase: ndk.

[Adenine ribonucleotide degradation, AMP => Urate (module M00958, partly present)]
(1) AMP => IMP. Reaction R00181. No gene is listed for this step.
(2) IMP => Inosine. IMP + H2O <=> Inosine + Orthophosphate (R01126, EC 3.1.3.5). Catalysed by 5'/3'-nucleotidase: surE (SynWH7803_1713).
(3) From the substrate of step 1: AMP => Adenosine. AMP + H2O <=> Adenosine + Orthophosphate (R00183, EC 3.1.3.5). Catalysed by 5'/3'-nucleotidase: surE.
(4) Adenosine => Inosine. Adenosine + H2O <=> Inosine + Ammonia (R01560, EC 3.5.4.4). Catalysed by purine-nucleoside/S-methyl-5'-thioadenosine phosphorylase / adenosine deaminase: SynWH7803_0650.
(5) Inosine <=> Hypoxanthine. Inosine + Orthophosphate <=> Hypoxanthine + alpha-D-Ribose 1-phosphate (R01863, EC 2.4.2.1). Catalysed by purine-nucleoside/S-methyl-5'-thioadenosine phosphorylase / adenosine deaminase: SynWH7803_0650.
(6) Hypoxanthine => Xanthine. Reaction R01768 or R01769. No gene is listed for this step.
(7) Xanthine => Urate. Reaction R02103 or R02107. No gene is listed for this step.

[Guanine ribonucleotide degradation, GMP => Urate (module M00959, partly present)]
(1) GMP => Guanosine. GMP + H2O <=> Guanosine + Orthophosphate (R01227, EC 3.1.3.5). Catalysed by 5'/3'-nucleotidase: surE.
(2) Guanosine <=> Guanine. Guanosine + Orthophosphate <=> Guanine + alpha-D-Ribose 1-phosphate (R02147, EC 2.4.2.1). Catalysed by purine-nucleoside/S-methyl-5'-thioadenosine phosphorylase / adenosine deaminase: SynWH7803_0650.
(3) Guanine => Xanthine. Reaction R01676. No gene is listed for this step.
(4) Xanthine => Urate. Reaction R02103 or R02107. No gene is listed for this step.

[Further reactions]
  Adenine <=> AMP. AMP + Diphosphate <=> Adenine + 5-Phospho-alpha-D-ribose 1-diphosphate (R00190, EC 2.4.2.7). Catalysed by adenine phosphoribosyltransferase: apt (SynWH7803_1444).
  dGMP => Deoxyguanosine. dGMP + H2O <=> Deoxyguanosine + Orthophosphate (R01968, EC 3.1.3.5). Catalysed by 5'/3'-nucleotidase: surE.
  dGMP <=> dGDP. ATP + dGMP <=> ADP + dGDP (R02090, EC 2.7.4.8). Catalysed by guanylate kinase: gmk.
  Cytosine => Uracil. Cytosine + H2O <=> Uracil + Ammonia (R00974, EC 3.5.4.1). Catalysed by cytosine/creatinine deaminase: codA (SynWH7803_1751).
  Uracil => UMP. UMP + Diphosphate <=> Uracil + 5-Phospho-alpha-D-ribose 1-diphosphate (R00966, EC 2.4.2.9). Catalysed by uracil phosphoribosyltransferase: upp (SynWH7803_1133); pyrimidine operon attenuation protein / uracil phosphoribosyltransferase: pyR (SynWH7803_1994).
  UMP => Uridine. UMP + H2O <=> Uridine + Orthophosphate (R00963, EC 3.1.3.5). Catalysed by 5'/3'-nucleotidase: surE.
  Uridine => UMP. ATP + Uridine <=> ADP + UMP (R00964, EC 2.7.1.48). Catalysed by uridine kinase: udk (SynWH7803_1367).
  Uridine => UMP. GTP + Uridine <=> GDP + UMP (R00968, EC 2.7.1.48). Catalysed by uridine kinase: udk.
  CMP => Cytidine. CMP + H2O <=> Cytidine + Orthophosphate (R00511, EC 3.1.3.5). Catalysed by 5'/3'-nucleotidase: surE.
  Cytidine => CMP. ATP + Cytidine <=> ADP + CMP (R00513, EC 2.7.1.48). Catalysed by uridine kinase: udk.
  CMP <=> CDP. ATP + CMP <=> ADP + CDP (R00512, EC 2.7.4.25). Catalysed by pantoate ligase / CMP/dCMP kinase: SynWH7803_0474.
  Cytidine => CMP. GTP + Cytidine <=> GDP + CMP (R00517, EC 2.7.1.48). Catalysed by uridine kinase: udk.
  dUMP => dUDP. ATP + dUMP <=> ADP + dUDP (R02098, EC 2.7.4.9). Catalysed by dTMP kinase: tmk.
  dUMP => Deoxyuridine. dUMP + H2O <=> Deoxyuridine + Orthophosphate (R02102, EC 3.1.3.5). Catalysed by 5'/3'-nucleotidase: surE.
  dCMP => Deoxycytidine. dCMP + H2O <=> Deoxycytidine + Orthophosphate (R01664, EC 3.1.3.5). Catalysed by 5'/3'-nucleotidase: surE.
  dCMP <=> dCDP. ATP + dCMP <=> ADP + dCDP (R01665, EC 2.7.4.25). Catalysed by pantoate ligase / CMP/dCMP kinase: SynWH7803_0474.
  dCTP => dUTP. dCTP + H2O <=> dUTP + Ammonia (R02325, EC 3.5.4.13). Catalysed by dCTP deaminase: dcd (SynWH7803_0322), dcd (SynWH7803_0949).
  dTMP => Thymidine. dTMP + H2O <=> Thymidine + Orthophosphate (R01569, EC 3.1.3.5). Catalysed by 5'/3'-nucleotidase: surE.
  dTTP => dTMP. dTTP + H2O <=> dTMP + Diphosphate (R11323, EC 3.6.1.-). Catalysed by nucleoside triphosphate pyrophosphatase: SynWH7803_1656.
  Adenosine <=> Adenine. Adenosine + Orthophosphate <=> Adenine + alpha-D-Ribose 1-phosphate (R01561, EC 2.4.2.1). Catalysed by purine-nucleoside/S-methyl-5'-thioadenosine phosphorylase / adenosine deaminase: SynWH7803_0650.
  Xanthosine 5'-phosphate => Xanthosine. Xanthosine 5'-phosphate + H2O <=> Xanthosine + Orthophosphate (R02719, EC 3.1.3.5). Catalysed by 5'/3'-nucleotidase: surE.
  ATP => dATP. dATP + Thioredoxin disulfide + H2O <=> ATP + Thioredoxin (R02014, EC 1.17.4.2). Catalysed by ribonucleotide reductase, class II: SynWH7803_1496.
  GTP => dGTP. dGTP + Thioredoxin disulfide + H2O <=> GTP + Thioredoxin (R02020, EC 1.17.4.2). Catalysed by ribonucleotide reductase, class II: SynWH7803_1496.
  UTP => UMP. UTP + H2O <=> UMP + Diphosphate (R00662, EC 3.6.1.-). Catalysed by nucleoside triphosphate pyrophosphatase: SynWH7803_1656.
  UTP => dUTP. dUTP + Thioredoxin disulfide + H2O <=> UTP + Thioredoxin (R02023, EC 1.17.4.2). Catalysed by ribonucleotide reductase, class II: SynWH7803_1496.
  CTP => CMP. CTP + H2O <=> CMP + Diphosphate (R00515, EC 3.6.1.-). Catalysed by nucleoside triphosphate pyrophosphatase: SynWH7803_1656.
  CTP => dCTP. dCTP + Thioredoxin disulfide + H2O <=> CTP + Thioredoxin (R02022, EC 1.17.4.2). Catalysed by ribonucleotide reductase, class II: SynWH7803_1496.
  XTP => Xanthosine 5'-phosphate. XTP + H2O <=> Xanthosine 5'-phosphate + Diphosphate (R02720, EC 3.6.1.66). Catalysed by XTP/dITP diphosphohydrolase: SynWH7803_0277.
  dIDP <=> dITP. ATP + dIDP <=> ADP + dITP (R03530, EC 2.7.4.6). Catalysed by nucleoside-diphosphate kinase: ndk.
  dITP => 2'-Deoxyinosine 5'-phosphate. dITP + H2O <=> 2'-Deoxyinosine 5'-phosphate + Diphosphate (R03531, EC 3.6.1.66). Catalysed by XTP/dITP diphosphohydrolase: SynWH7803_0277.
  2'-Deoxyinosine 5'-phosphate => Deoxyinosine. 2'-Deoxyinosine 5'-phosphate + H2O <=> Deoxyinosine + Orthophosphate (R12958, EC 3.1.3.5). Catalysed by 5'/3'-nucleotidase: surE.
  IDP <=> ITP. ATP + IDP <=> ADP + ITP (R00722, EC 2.7.4.6). Catalysed by nucleoside-diphosphate kinase: ndk.
  dAMP <=> dADP. ATP + dAMP <=> ADP + dADP (R01547, EC 2.7.4.3). Catalysed by adenylate kinase: adk.
  dAMP => Deoxyadenosine. dAMP + H2O <=> Deoxyadenosine + Orthophosphate (R02088, EC 3.1.3.5). Catalysed by 5'/3'-nucleotidase: surE.

[Modules complete in this genome]
  Adenine ribonucleotide biosynthesis, IMP => ADP,ATP (M00049)
  Guanine ribonucleotide biosynthesis, IMP => GDP,GTP (M00050)
  Pyrimidine ribonucleotide biosynthesis, UMP => UDP/UTP,CDP/CTP (M00052)
